One subsystem of The Consensus Genome-Scale Metabolic Model of Yeast (hongzhonglu/digital_cell_course), a genome-scale metabolic model of Saccharomyces cerevisiae S288C: 12 reactions and 11 genes.

1. thiosulfate:cyanide sulfurtranserase, EC 2.8.1.1, 2.8.1.-
   hydrogen cyanide + thiosulfate <-> 2 H+ + sulphite + thiocyanate  (mitochondrion)
   Genes: TUM1 or RDL1 or RDL2
   KEGG R01931; MetaNetX MNXR138187
   Note: added after new annotation (PR #142) | MetaNetX ID curated (PR #220) | model.S(606,3687) curated (PR #222)

2. hypotaurine:NAD+ oxidoreductase, EC 1.8.1.3
   H2O + NAD + hypotaurine -> H+ + NADH + taurine  (cytoplasm)
   KEGG R01681; MetaNetX MNXR107116
   Note: added after the Biolog update (PR #149); rhea:17385;cysteamine S-phosphate_P Source

3. FMNH2-dependent alkanesulfonate monooxygenase, EC 1.14.14.5
   FMNH2 + oxygen + 2-hydroxyethane-1-sulfonate -> FMN + glycolaldehyde + 2 H+ + H2O + sulphite  (cytoplasm)
   MetaNetX MNXR99485
   Note: added after the Biolog update (PR #149); rhea:29715;2-hydroxyethane-1-sulfonate_S Source | model.S(601,3793) curated (PR #222)

4. sulfite reductase (NADPH2), EC 1.8.1.2
   4 H+ + 3 NADPH + sulphite -> 3 H2O + hydrogen sulfide + 3 NADP(+)  (cytoplasm)
   Genes: MET10 and MET5
   KEGG R00858; MetaNetX MNXR104650
   Note: model.S(601,786) curated (PR #222)

5. Hydrogen sulfide oxidation
   hydrogen sulfide + 2 oxygen -> H+ + sulphate  (cytoplasm)
   Note: added after the Biolog update (PR #149); general sulfur metabolism_S Source

6. sulfate adenylyltransferase (ADP), EC 2.7.7.5, 2.7.7.53
   ADP + H+ + sulphate -> 5'-adenylyl sulfate + phosphate  (cytoplasm)
   Genes: APA1
   Evidence: PMID 2556364
   KEGG R00530; MetaNetX MNXR104444

7. adenylyl-sulfate kinase, EC 2.7.1.25
   5'-adenylyl sulfate + ATP -> 3'-phospho-5'-adenylyl sulfate + ADP + H+  (cytoplasm)
   Genes: MET14
   Evidence: PMID 1654509
   KEGG R00509; MetaNetX MNXR95159

8. phosphoadenylyl-sulfate reductase (thioredoxin), EC 1.8.4.8
   3'-phospho-5'-adenylyl sulfate + TRX1 -> adenosine 3',5'-bismonophosphate + H+ + sulphite + TRX1 disulphide  (cytoplasm)
   Genes: (TRX2 and MET16) or (TRX1 and MET16)
   Evidence: PMID 2203779
   MetaNetX MNXR137297
   Note: model.S(601,680) curated (PR #222)

9. 3',5'-bisphosphate nucleotidase, EC 3.1.3.7
   adenosine 3',5'-bismonophosphate + H2O -> AMP + phosphate  (cytoplasm)
   Genes: MET22
   Evidence: PMID 7809627
   KEGG R00188; MetaNetX MNXR96321

10. 3-mercaptopyruvate sulfurtransferase, EC 2.8.1.2
   TRX1 + 3-mercaptopyruvate <-> hydrogen sulfide + pyruvate + TRX1 disulphide  (cytoplasm)
   Genes: TUM1
   KEGG R03105
   Note: Sulfur volatiles curation (PR #296)

11. trithionate thiosulfohydrolase, EC 3.12.1.1
   H2O + trithionate <-> sulphate + thiosulfate  (cytoplasm)
   KEGG R01930
   Note: Sulfur volatiles curation (PR #296)

12. L-cysteine:2-oxoglutarate aminotransferase, EC 2.6.1.1
   2-oxoglutarate + L-cysteine <-> L-glutamate + 3-mercaptopyruvate  (cytoplasm)
   KEGG R00896
   Note: Sulfur volatiles curation (PR #296)

Genes: MET22, MET14, TRX2, MET16, TRX1, APA1, MET10, MET5, TUM1, RDL1, RDL2

Subsystem: Sulfur metabolism